A. niger genome-scale model (spabinger/memosys): Carrier-mediated transport across the cytoplasmatic membrane
Organism: Saccharomyces cerevisiae
120 reactions.

- ATP [extracellular] <-> ATP [cytoplasm]. ATP permease, no gene assigned.
- AMP [extracellular] <-> AMP [cytoplasm]. AMP permease, no gene assigned.
- Allantoin [extracellular] <-> Allantoin [cytoplasm]. Allantoin permease, no gene assigned.
- Hypoxanthine [extracellular] <-> Hypoxanthine [cytoplasm]. Hypoxanthine permease, no gene assigned.
- Uracil [extracellular] <-> Uracil [cytoplasm]. Uracil permease, no gene assigned.
- Uridine [extracellular] <-> Uridine [cytoplasm]. Uridine permease, no gene assigned.
- Adenine [extracellular] <-> Adenine [cytoplasm]. Adenine permease, no gene assigned.
- Quinolinate [extracellular] <-> Quinolinate [cytoplasm]. Quinolinate permease, no gene assigned.
- Nicotinate [extracellular] <-> Nicotinate [cytoplasm]. Nicotinate permease, no gene assigned.
- Nicotinamide [extracellular] <-> Nicotinamide [cytoplasm]. Nicotinamide permease, no gene assigned.
- Xanthine [extracellular] <-> Xanthine [cytoplasm]. Xanthine permease, no gene assigned.
- L-Kynurenine [extracellular] <-> L-Kynurenine [cytoplasm]. L-Kynurenine permease, no gene assigned.
- 3-cyanopyridine [extracellular] <-> 3-cyanopyridine [cytoplasm]. r1095, no gene assigned.
- Anthranilate [extracellular] <-> Anthranilate [cytoplasm]. Anthranilate transporter, no gene assigned.
- Phenylacetate [extracellular] <-> Phenylacetate [cytoplasm]. Phenylacetate transporter, no gene assigned.
- D-mandelate [extracellular] <-> D-mandelate [cytoplasm]. Mandelate-transporter, no gene assigned.
- L-mandelate [extracellular] <-> L-mandelate [cytoplasm]. Mandelate-transporter, no gene assigned.
- Phenylacetaldehyde [extracellular] <-> Phenylacetaldehyde [cytoplasm]. r1100, no gene assigned.
- Benzoic acid [extracellular] <-> Benzoic acid [cytoplasm]. benzoate transporter, no gene assigned.
- Benzonitrile [extracellular] <-> Benzonitrile [cytoplasm]. r1102, no gene assigned.
- 3-Dehydroshikimate [extracellular] <-> 3-Dehydroshikimate [cytoplasm]. r1103, no gene assigned.
- Salicylate [extracellular] <-> Salicylate [cytoplasm]. salicylate transporter, no gene assigned.
- Phenylpyruvate [extracellular] <-> Phenylpyruvate [cytoplasm]. r1105, no gene assigned.
- Benzoylamine [extracellular] <-> Benzoylamine [cytoplasm]. r1106, no gene assigned.
- Resocinol [extracellular] <-> Resocinol [cytoplasm]. r1107, no gene assigned.
- Coumarate [extracellular] <-> Coumarate [cytoplasm]. r1108, no gene assigned.
- Dimethylterephthalate [extracellular] <-> Dimethylterephthalate [cytoplasm]. r1109, no gene assigned.
- Terephthalate [extracellular] <-> Terephthalate [cytoplasm]. r1110, no gene assigned.
- Protocatechuate [extracellular] <-> Protocatechuate [cytoplasm]. r1111, no gene assigned.
- Ferulic acid [extracellular] <-> Ferulic acid [cytoplasm]. r1112, no gene assigned.
- Vanillate [extracellular] <-> Vanillate [cytoplasm]. r1113, no gene assigned.
- Indole [extracellular] <-> Indole [cytoplasm]. r1114, no gene assigned.
- 3-hydroxybenzoate; m-hydroxybenzoate [extracellular] <-> 3-hydroxybenzoate; m-hydroxybenzoate [cytoplasm]. r1115, no gene assigned.
- n-butylamine [cytoplasm] <-> n-butylamine [extracellular]. r1116, no gene assigned.
- Pentylamine [cytoplasm] <-> Pentylamine [extracellular]. r1117, no gene assigned.
- Orthophosphate [extracellular] <-> Orthophosphate [cytoplasm]. r1118, no gene assigned.
- Ammonia [extracellular] <-> Ammonia [cytoplasm]. r1119, no gene assigned.
- Nitrate [extracellular] <-> Nitrate [cytoplasm]. r1120, no gene assigned.
- Sulfite [extracellular] -> Sulfite [cytoplasm]. r1121, no gene assigned.
- Choline sulphate [extracellular] <-> Choline sulphate [cytoplasm]. Choline sulphate permease, no gene assigned.
- Sulfate [extracellular] <-> Sulfate [cytoplasm]. Sulphate permease, no gene assigned.
- dethiobiotin [extracellular] <-> Dethiobiotin [cytoplasm]. r1124, no gene assigned.
- Urea [extracellular] <-> Urea [cytoplasm]. r1125, no gene assigned.
- Ochratoxin A [cytoplasm] -> Ochratoxin A [extracellular]. Ochratoxin A exporter, no gene assigned.
- Glycerone (DHA/dihydroxyacetone) [extracellular] <-> Glycerone (DHA/dihydroxyacetone) [cytoplasm]. r1127, no gene assigned.
- alpha,alpha-Trehalose [extracellular] <-> alpha,alpha-Trehalose [cytoplasm]. r1128, no gene assigned.
- Lactose [extracellular] -> Lactose [cytoplasm]. r1129, no gene assigned.
- Maltose [extracellular] -> Maltose [cytoplasm]. r1130, no gene assigned.
- D-Galactose [extracellular] -> D-Galactose [cytoplasm]. r1131, no gene assigned.
- alpha-D-Glucose [extracellular] -> alpha-D-Glucose [cytoplasm]. r1132, no gene assigned.
- D-Glucose [extracellular] <-> D-Glucose [cytoplasm]. r1133, no gene assigned.
- beta-D-Glucose [extracellular] -> beta-D-Glucose [cytoplasm]. r1134, no gene assigned.
- D-Fructose [extracellular] -> D-Fructose [cytoplasm]. r1135, no gene assigned.
- D-Mannose [extracellular] -> D-Mannose [cytoplasm]. r1136, no gene assigned.
- L-Iditol [extracellular] <-> L-Iditol [cytoplasm]. r1137, no gene assigned.
- L-Sorbose [extracellular] <-> L-Sorbose [cytoplasm]. r1138, no gene assigned.
- L-rhamnose [extracellular] <-> L-Rhamnose [cytoplasm]. r1139, no gene assigned.
- D-Arabinose [extracellular] -> D-Arabinose [cytoplasm]. r1140, no gene assigned.
- L-Arabinose [extracellular] -> L-Arabinose [cytoplasm]. r1141, no gene assigned.
- D-Ribose [extracellular] -> D-Ribose [cytoplasm]. r1142, no gene assigned.
- D-Ribulose [extracellular] -> D-Ribulose [cytoplasm]. r1143, no gene assigned.
- D-Xylose [extracellular] -> D-Xylose [cytoplasm]. r1144, no gene assigned.
- D-Xylulose [extracellular] -> D-Xylulose [cytoplasm]. r1145, no gene assigned.
- L-Xylulose [extracellular] -> L-Xylulose [cytoplasm]. r1146, no gene assigned.
- D-Erythrose [extracellular] -> D-Erythrose [cytoplasm]. r1147, no gene assigned.
- L-Erythrulose [extracellular] -> L-Erythrulose [cytoplasm]. r1148, no gene assigned.
- Glycerol [extracellular] <-> Glycerol [cytoplasm]. r1149, no gene assigned.
- Erythritol [extracellular] <-> Erythritol [cytoplasm]. r1150, no gene assigned.
- D-Arabitol [extracellular] <-> D-Arabitol [cytoplasm]. r1151, no gene assigned.
- L-Arabitol [extracellular] <-> L-Arabitol [cytoplasm]. r1152, no gene assigned.
- Ribitol [extracellular] <-> Ribitol [cytoplasm]. r1153, no gene assigned.
- Xylitol [extracellular] <-> Xylitol [cytoplasm]. r1154, no gene assigned.
- Galactitol [extracellular] <-> Galactitol [cytoplasm]. r1155, no gene assigned.
- D-Mannitol [extracellular] <-> D-Mannitol [cytoplasm]. r1156, no gene assigned.
- D-Sorbitol [extracellular] <-> D-Sorbitol [cytoplasm]. r1157, no gene assigned.
- (S)-Malate [extracellular] <-> (S)-Malate [cytoplasm]. r1158, no gene assigned.
- 2-Oxoglutarate [extracellular] <-> 2-Oxoglutarate [cytoplasm]. r1159, no gene assigned.
- cis-Aconitate [extracellular] <-> cis-Aconitate [cytoplasm]. r1160, no gene assigned.
- Citrate [extracellular] <-> Citrate [cytoplasm]. r1161, no gene assigned.
- Fumarate [extracellular] <-> Fumarate [cytoplasm]. r1162, no gene assigned.
- Isocitrate [extracellular] <-> Isocitrate [cytoplasm]. r1163, no gene assigned.
- Oxalate [extracellular] <-> Oxalate [cytoplasm]. r1164, no gene assigned.
- Oxaloacetate [extracellular] <-> Oxaloacetate [cytoplasm]. r1165, no gene assigned.
- Pyruvate [extracellular] <-> Pyruvate [cytoplasm]. r1166, no gene assigned.
- Succinate [extracellular] <-> Succinate [cytoplasm]. r1167, no gene assigned.
- D-Galactonate [extracellular] <-> D-Galactonate [cytoplasm]. r1168, no gene assigned.
- D-Galacturonate [extracellular] -> D-Galacturonate [cytoplasm]. r1169, no gene assigned.
- D-Gluconate [extracellular] <-> D-Gluconate [cytoplasm]. r1170, no gene assigned.
- D-Glucuronate [extracellular] <-> D-Glucuronate [cytoplasm]. r1171, no gene assigned.
- Kojic acid [extracellular] <-> Kojic acid [cytoplasm]. r1172, no gene assigned.
- Tartrate [extracellular] <-> Tartrate [cytoplasm]. r1173, no gene assigned.
- Propanoate [extracellular] <-> Propanoate [cytoplasm]. r1174, no gene assigned.
- Quinate [extracellular] <-> Quinate [cytoplasm]. r1175, no gene assigned.
- Shikimate [extracellular] <-> Shikimate [cytoplasm]. r1176, no gene assigned.
- 4-Aminobutanoate [extracellular] <-> 4-Aminobutanoate [cytoplasm]. r1177, no gene assigned.
- Glycine [extracellular] -> Glycine [cytoplasm]. r1178, no gene assigned.
- L-Alanine [extracellular] -> L-Alanine [cytoplasm]. r1179, no gene assigned.
- beta-Alanine [extracellular] -> beta-Alanine [cytoplasm]. r1180, no gene assigned.
- L-Arginine [extracellular] -> L-Arginine [cytoplasm]. r1181, no gene assigned.
- L-Asparagine [extracellular] -> L-Asparagine [cytoplasm]. r1182, no gene assigned.
- L-Aspartate [extracellular] -> L-Aspartate [cytoplasm]. r1183, no gene assigned.
- L-Cysteine [extracellular] -> L-Cysteine [cytoplasm]. r1184, no gene assigned.
- L-Glutamate [extracellular] -> L-Glutamate [cytoplasm]. r1185, no gene assigned.
- L-Glutamine [extracellular] -> L-Glutamine [cytoplasm]. r1186, no gene assigned.
- L-Histidine [extracellular] -> L-Histidine [cytoplasm]. r1187, no gene assigned.
- L-Isoleucine [extracellular] -> L-Isoleucine [cytoplasm]. r1188, no gene assigned.
- L-Leucine [extracellular] -> L-Leucine [cytoplasm]. r1189, no gene assigned.
- L-Lysine [extracellular] -> L-Lysine [cytoplasm]. r1190, no gene assigned.
- L-Methionine [extracellular] -> L-Methionine [cytoplasm]. r1191, no gene assigned.
- L-Phenylalanine [extracellular] -> L-Phenylalanine [cytoplasm]. r1192, no gene assigned.
- L-Proline [extracellular] -> L-Proline [cytoplasm]. r1193, no gene assigned.
- L-Serine [extracellular] -> L-Serine [cytoplasm]. r1194, no gene assigned.
- L-Threonine [extracellular] -> L-Threonine [cytoplasm]. r1195, no gene assigned.
- L-Tryptophan [extracellular] -> L-Tryptophan [cytoplasm]. r1196, no gene assigned.
- L-Tyrosine [extracellular] -> L-Tyrosine [cytoplasm]. r1197, no gene assigned.
- L-Valine [extracellular] -> L-Valine [cytoplasm]. r1198, no gene assigned.
- L-Citrulline [extracellular] <-> L-Citrulline [cytoplasm]. r1199, no gene assigned.
- L-Ornithine [extracellular] <-> L-Ornithine [cytoplasm]. r1200, no gene assigned.
- Propionaldehyde [extracellular] -> Propionaldehyde [cytoplasm]. r1201, no gene assigned.
- Acetaldehyde [extracellular] <-> Acetaldehyde [cytoplasm]. r1202, no gene assigned.